iCN718 strain model 470.1405: Cysteine metabolism
Organism: Acinetobacter baumannii strain 470.1405
12 reactions and 10 genes.

- L Cystine C6H12N2O4S2 + H2O → Ammonium + Pyruvate + Thiocysteine in the cytosol. L-Cystine Lysteine-lyase (deaminating) (EC 4.4.1.1, 4.4.1.8, 4.4.1.), encoded by ABAYE0405.
- D-Cysteine + H2O ⇌ Hydrogen sulfide + Ammonium + Pyruvate in the cytosol. D-cysteine desulfhydrase (EC 4.4.1.15), encoded by ABAYE3037.
- O-Acetyl-L-serine + Hydrogen sulfide → Acetate + L-Cysteine + H+ in the cytosol. Cysteine synthase (EC 2.5.1.47, 2.5.1.65), encoded by ABAYE3184 or ABAYE3696.
- L-Cysteate + 2-Oxoglutarate ⇌ Acetate + L-Glutamate in the cytosol. ASPA1, encoded by ABAYE0951.
- L-Glutamate + Mercaptopyruvate → 2-Oxoglutarate + L-Cysteine in the cytosol. Cysteine transaminase (EC 2.6.1.1, 2.6.1.3), encoded by ABAYE0951.
- 3-Sulfino-L-alanine + 2-Oxoglutarate → 3-Sulfinopyruvate + L-Glutamate in the cytosol. ASPA2, encoded by ABAYE0951.
- L-Cysteine + H2O → Hydrogen sulfide + Ammonium + Pyruvate in the cytosol. Cysteine Desulfhydrase (EC 4.4.1.1, 4.4.1.28, 4.4.1.8), encoded by ABAYE0405.
- ATP C10H12N5O13P3 + L-Cysteine + TRNA(Cys) → AMP C10H12N5O7P + L-Cysteinyl-tRNA(Cys) + Diphosphate in the cytosol. Cysteinyl-tRNA synthetase (EC 6.1.1.15, 6.1.1.16), encoded by ABAYE2493.
- Acetyl-CoA + L-Serine ⇌ O-Acetyl-L-serine + CoA in the cytosol. Serine O-acetyltransferase (EC 2.3.1.30), encoded by ABAYE2191 or ABAYE2248.
- O-Acetyl-L-serine + Thiosulfate → Acetate + S-Sulfo-L-cysteine in the cytosol. O-acetyl-L-serine sulfhydrylase (EC 2.5.1.47), encoded by ABAYE3184 or ABAYE3696.
- O-Acetyl-L-serine + Reduced thioredoxin + Thiosulfate → Acetate + L-Cysteine + H+ + Sulfite + Oxidized thioredoxin in the cytosol. Cysteine synthase  Thiosulfate (EC 2.5.1.47, 2.5.1.49, 4.2.99.8), encoded by ABAYE3184 or ABAYE3696 or ABAYE0264.
- L-Serine → 2-Aminoacrylate + H2O in the cytosol. L-Serine hydro-lyase (EC 4.3.1.17), encoded by ABAYE2377.

Genes: ABAYE0405, ABAYE2191, ABAYE2248, ABAYE3184, ABAYE3696, ABAYE2377, ABAYE2493, ABAYE3037, ABAYE0264, ABAYE0951